Bile acid metabolism in Salmonella enterica subsp enterica serovar Agona str 22 H 04
Subsystem of AGORA2 Salmonella enterica subsp enterica serovar Agona str 22 H 04, a genome-scale metabolic model of Salmonella enterica subsp enterica serovar Agona str 22 H 04, version 2.01. It holds 3 reactions and 2 genes.

- Glycodeoxycholic Acid + Water => deoxycholic acid + Glycine + proton in the periplasm. Glycodeoxycholate hydrolysis by bile salt hydrolase (EC 3.5.1.24), periplasmatic, no gene assigned.
- 3alpha,7alpha,12alpha,24-Tetrahydroxy-5beta-cholestanoyl-CoA + Nicotinamide adenine dinucleotide <=> 3alpha,7alpha,12alpha-trihydroxy-24-oxo-5beta-cholestan-26-oyl-CoA(4-) + proton + Nicotinamide adenine dinucleotide - reduced in the cytosol. rxn03289, encoded by SA22_RS22915 or SA22_RS26005.
- Water + Taurodeoxycholic acid => deoxycholic acid + Taurine in the periplasm. Taurodeoxycholate hydrolysis by bile salt hydrolase (EC 3.5.1.24), periplasmatic, no gene assigned.

Genes: SA22_RS22915, SA22_RS26005